# Cardiolipin Biosynthesis CL(18:1(9Z)/18:0/20:3(11Z,14Z,17Z)/18:4(6Z,9Z,12Z,15Z)) (SMP0291951)

Organism: Mus musculus
Category: Metabolite Pathway / Metabolic

## Reactions among these elements
1. Dihydroxyacetone phosphate + NADH => Glycerol 3-phosphate + NAD; catalysed by Glycerol-3-phosphate dehydrogenase [NAD(+)], cytoplasmic (Gpd1)
2. Oleoyl-CoA + Glycerol 3-phosphate => Coenzyme A + LysoPA(18:1(9Z)/0:0); catalysed by Glycerol-3-phosphate acyltransferase (Gpam), glycerol-3-phosphate acyltransferase
3. LysoPA(18:1(9Z)/0:0) + Stearoyl-CoA => PA(18:1(9Z)/18:0) + Coenzyme A; catalysed by 1-Acyl-sn-glycerol-3-phosphate acyltransferase epsilon (Agpat5)
4. Cytidine triphosphate + PA(18:1(9Z)/18:0) => Pyrophosphate + CDP-DG(18:1(9Z)/18:0); catalysed by Phosphatidate cytidylyltransferase 2 (Cds2)
5. CDP-DG(18:1(9Z)/18:0) + Glycerol 3-phosphate => PGP(18:1(9Z)/18:0) + Cytidine monophosphate; catalysed by CDP-diacylglycerol--glycerol-3-phosphate 3-phosphatidyltransferase, mitochondrial (Pgs1)

## Proteins
Glycerol-3-phosphate dehydrogenase [NAD(+)], cytoplasmic (Gpd1, P13707); Glycerol-3-phosphate dehydrogenase [NAD(+)], cytoplasmic (Gpd1, Q5DTS5); 1-Acyl-sn-glycerol-3-phosphate acyltransferase epsilon (Agpat5, Q9D1E8); 1-acyl-sn-glycerol-3-phosphate acyltransferase epsilon (Agpat5, Q8CGN6); Phosphatidate cytidylyltransferase 2 (Cds2, Q99L43); Phosphatidate cytidylyltransferase 2 (Cds2, Q6NSU1); CDP-diacylglycerol--glycerol-3-phosphate 3-phosphatidyltransferase, mitochondrial (Pgs1, Q8BHF7); CDP-diacylglycerol--glycerol-3-phosphate 3-phosphatidyltransferase, mitochondrial (Pgs1, Q8R4R7); Phosphatidylglycerophosphatase and protein-tyrosine phosphatase 1 (Ptpmt1, Q66GT5); Phosphatidylglycerophosphatase and protein-tyrosine phosphatase 1 (Ptpmt1, Q9D622); Glycerol-3-phosphate acyltransferase; Cardiolipin synthase

## Genes in the diagram
Gpam, Crls1

## Metabolites
CDP-DG(18:1(9Z)/18:0); Coenzyme A; Cytidine monophosphate; Cytidine triphosphate; Dihydroxyacetone phosphate; Glycerol 3-phosphate; Hydrogen Ion; LysoPA(18:1(9Z)/0:0); NAD; NADH; Oleoyl-CoA; PA(18:1(9Z)/18:0); PG(16:0/16:0); PGP(18:1(9Z)/18:0); Phosphate; Pyrophosphate; Stearoyl-CoA; Water

## Description
Cardiolipin (CL) is an important component of the inner mitochondrial membrane where it constitutes about 20% of the total lipid composition. It is essential for the optimal function of numerous enzymes that are involved in mitochondrial energy metabolism (Wikipedia). Cardiolipin biosynthesis occurs mainly in the mitochondria, but there also exists an alternative synthesis route for CDP-diacylglycerol that takes place in the endoplasmic reticulum. This second route may supplement this pathway. All membrane-localized enzymes are coloured dark green in the image. First, dihydroxyacetone phosphate (or glycerone phosphate) from glycolysis is used by the cytosolic enzyme glycerol-3-phosphate dehydrogenase [NAD(+)] to synthesize sn-glycerol 3-phosphate. Second, the mitochondrial outer membrane enzyme glycerol-3-phosphate acyltransferase esterifies an acyl-group to the sn-1 position of sn-glycerol 3-phosphate to form 1-acyl-sn-glycerol 3-phosphate (lysophosphatidic acid or LPA). Third, the enzyme 1-acyl-sn-glycerol-3-phosphate acyltransferase converts LPA into phosphatidic acid (PA or 1,2-diacyl-sn-glycerol 3-phosphate) by esterifying an acyl-group to the sn-2 position of the glycerol backbone. PA is then transferred to the inner mitochondrial membrane to continue cardiolipin synthesis. Fourth, magnesium-dependent phosphatidate cytidylyltransferase catalyzes the conversion of PA into CDP-diacylglycerol. Fifth, CDP-diacylglycerol--glycerol-3-phosphate 3-phosphatidyltransferase synthesizes phosphatidylglycerophosphate (PGP). Sixth, phosphatidylglycerophosphatase and protein-tyrosine phosphatase dephosphorylates PGP to form phosphatidylglycerol (PG). Last, cardiolipin synthase catalyzes the synthesis of cardiolipin by transferring a phosphatidyl group from a second CDP-diacylglycerol to PG. It requires a divalent metal cation cofactor.

## References
PMID 3027100, PMID 3755721, PMID 3015943, PMID 1721057, PMID 16682971, PMID 16141072